One subsystem of Rectum.out.p_ctg.gfa.seq.fa.len.circular.fa.090 (ParkinsonLab/ChickenGIT_modeling), a genome-scale metabolic model of an organism or community that the file does not name: 4 reactions and 1 gene.

1. CDP-choline:1,2-diacyl-sn-glycerol cholinephosphotransferase, EC 2.7.8.2, 2.7.8.16
   CDPcholine + 1,2-Diacyl-sn-glycerol -> H+ + CMP + Lecithin  (cytosol)
   Genes: Rectum_out_p_ctg_gfa_seq_fa_len_circular_1075169_1074243

2. CDP-choline:1-alkyl-2-acetylglycerol cholinephosphotransferase, EC 2.7.8.2, 2.7.8.16
   CDPcholine + 1-Alkyl-2-acetyl-sn-glycerol <-> H+ + CMP + 2-Acetyl-1-alkyl-sn-glycero-3-phosphocholine  (cytosol)
   Genes: Rectum_out_p_ctg_gfa_seq_fa_len_circular_1075169_1074243

3. CMP-N-trimethyl-2-aminoethylphosphonate:1,2-diacylglycerol cholinephosphotransferase, EC 2.7.8.2, 2.7.8.16
   1,2-Diacyl-sn-glycerol + CMP-2-trimethylaminoethylphosphonate <-> H+ + CMP + Diacylglyceryl-2-trimethylaminoethylphosphonate  (cytosol)
   Genes: Rectum_out_p_ctg_gfa_seq_fa_len_circular_1075169_1074243

4. rxn07266, EC 2.7.8.2, 2.7.8.16
   CDPcholine + 1-Alkyl-2-acylglycerol <-> H+ + CMP + 1-Radyl-2-acyl-sn-glycero-3-phosphocholine  (cytosol)
   Genes: Rectum_out_p_ctg_gfa_seq_fa_len_circular_1075169_1074243

Subsystem: phosphatidylcholine biosynthesis I